One subsystem of AGORA2 Escherichia coli KTE229, a genome-scale metabolic model of Escherichia coli KTE229, version 2.01: 1134 reactions (part 5 of 6).

reaction | equation | compartment | EC | gene rule | PMID
Menaquinone 7 secretion, periplasmatic | Menaquinone 7 [cytosol] => Menaquinone 7 [periplasm] | several | - | - | -
Menaquinone 7 diffusion extracellular to periplasm | Menaquinone 7 [extracellular space] <=> Menaquinone 7 [periplasm] | several | - | - | -
Morphine 3-Glucuronide diffusion extracellular to periplasm | Morphine 3-Glucuronide [extracellular space] <=> Morphine 3-Glucuronide [periplasm] | several | - | - | -
Glucuronate transport in via proton symport Morphine 3-Glucuronide, periplasmatic | H+ [periplasm] + Morphine 3-Glucuronide [periplasm] => H+ [cytosol] + Morphine 3-Glucuronide [cytosol] | several | - | - | -
Morphine 6-Glucuronide diffusion extracellular to periplasm | Morphine 6-Glucuronide [extracellular space] <=> Morphine 6-Glucuronide [periplasm] | several | - | - | -
Glucuronate transport in via proton symport Morphine 6-Glucuronide, periplasmatic | H+ [periplasm] + Morphine 6-Glucuronide [periplasm] => H+ [cytosol] + Morphine 6-Glucuronide [cytosol] | several | - | - | -
beta-glucuronidase reaction product export Morphine, periplasmatic | Morphine [cytosol] => Morphine [periplasm] | several | - | - | -
Morphine diffusion extracellular to periplasm | Morphine [extracellular space] <=> Morphine [periplasm] | several | - | - | -
methanesulfonate diffusion extracellular to periplasm | methanesulfonate [extracellular space] <=> methanesulfonate [periplasm] | several | - | - | -
methanesulfonate transport via ABC system (periplasm), periplasmatic | ATP [cytosol] + H2O [cytosol] + methanesulfonate [periplasm] => ADP [cytosol] + H+ [cytosol] + methanesulfonate [cytosol] + phosphate [cytosol] | several | - | - | -
Transport of Thf, Extracellular , periplasmatic | 5-Methyltetrahydrofolate [cytosol] => 5-Methyltetrahydrofolate [periplasm] | several | - | - | -
Metronidazole Beta-D-Glucuronide diffusion extracellular to periplasm | Metronidazole Beta-D-Glucuronide [extracellular space] <=> Metronidazole Beta-D-Glucuronide [periplasm] | several | - | - | -
Glucuronate transport in via proton symport Metronidazole Beta-D-Glucuronide, periplasmatic | H+ [periplasm] + Metronidazole Beta-D-Glucuronide [periplasm] => H+ [cytosol] + Metronidazole Beta-D-Glucuronide [cytosol] | several | - | - | -
beta-glucuronidase reaction product export Metronidazole, periplasmatic | Metronidazole [cytosol] => Metronidazole [periplasm] | several | - | - | -
Metronidazole diffusion extracellular to periplasm | Metronidazole [extracellular space] <=> Metronidazole [periplasm] | several | - | - | -
Sodium diffusion extracellular to periplasm | Sodium [extracellular space] <=> Sodium [periplasm] | several | - | - | -
Nicotinic acid transport by proton symport reversible, periplasmatic | H+ [cytosol] + Nicotinate [cytosol] <=> H+ [periplasm] + Nicotinate [periplasm] | several | - | - | -
Nicotinate diffusion extracellular to periplasm | Nicotinate [extracellular space] <=> Nicotinate [periplasm] | several | - | - | -
Sodium Proton Antiporter (H:Na Is 1:1), periplasmatic | H+ [periplasm] + Sodium [cytosol] <=> H+ [cytosol] + Sodium [periplasm] | several | - | - | -
Nicotinamide transport by proton symport reversible, periplasmatic | H+ [cytosol] + Nicotinamide [cytosol] <=> H+ [periplasm] + Nicotinamide [periplasm] | several | - | - | -
Nicotinamide diffusion extracellular to periplasm | Nicotinamide [extracellular space] <=> Nicotinamide [periplasm] | several | - | - | -
Transport of Ammonium ion, periplasmatic | Ammonium [periplasm] <=> Ammonium [cytosol] | several | - | - | -
Ammonium diffusion extracellular to periplasm | Ammonium [extracellular space] <=> Ammonium [periplasm] | several | - | - | -
NMN diffusion extracellular to periplasm | NMN [extracellular space] <=> NMN [periplasm] | several | - | - | -
NMN permease, periplasmatic | NMN [periplasm] => NMN [cytosol] | several | - | - | -
Nitrite diffusion extracellular to periplasm | Nitrite [extracellular space] <=> Nitrite [periplasm] | several | - | - | -
nitrite transport in via proton symport, irreversible, periplasmatic | H+ [periplasm] + Nitrite [periplasm] => H+ [cytosol] + Nitrite [cytosol] | several | - | - | -
nitrate transport in via nitrite antiport, periplasmatic | Nitrite [cytosol] + Nitrate [periplasm] => Nitrite [periplasm] + Nitrate [cytosol] | several | - | - | -
Nitrate diffusion extracellular to periplasm | Nitrate [extracellular space] <=> Nitrate [periplasm] | several | - | - | -
nitrate transport via ABC system, periplasmatic | ATP [cytosol] + H2O [cytosol] + Nitrate [periplasm] => ADP [cytosol] + H+ [cytosol] + Nitrate [cytosol] + phosphate [cytosol] | several | 3.6.3.26 | - | -
nitrate transport in via proton symport, periplasmatic | H+ [periplasm] + Nitrate [periplasm] => H+ [cytosol] + Nitrate [cytosol] | several | - | - | -
Nisoldipine (M5) Glucuronide diffusion extracellular to periplasm | Nisoldipine (M5) Glucuronide [extracellular space] <=> Nisoldipine (M5) Glucuronide [periplasm] | several | - | - | -
Glucuronate transport in via proton symport Nisoldipine (M5) Glucuronide, periplasmatic | H+ [periplasm] + Nisoldipine (M5) Glucuronide [periplasm] => H+ [cytosol] + Nisoldipine (M5) Glucuronide [cytosol] | several | - | - | -
beta-glucuronidase reaction product export Nisoldipine (M5), periplasmatic | Nisoldipine (M5) [cytosol] => Nisoldipine (M5) [periplasm] | several | - | - | -
Nisoldipine (M5) diffusion extracellular to periplasm | Nisoldipine (M5) [extracellular space] <=> Nisoldipine (M5) [periplasm] | several | - | - | -
Norverapamil Glucuronide diffusion extracellular to periplasm | Norverapamil Glucuronide [extracellular space] <=> Norverapamil Glucuronide [periplasm] | several | - | - | -
Glucuronate transport in via proton symport Norverapamil Glucuronide, periplasmatic | H+ [periplasm] + Norverapamil Glucuronide [periplasm] => H+ [cytosol] + Norverapamil Glucuronide [cytosol] | several | - | - | -
Norverapamil diffusion extracellular to periplasm | Norverapamil [extracellular space] <=> Norverapamil [periplasm] | several | - | - | -
N-Hydroxylated Phenacetin Glucuronide diffusion extracellular to periplasm | N-Hydroxylated Phenacetin Glucuronide [extracellular space] <=> N-Hydroxylated Phenacetin Glucuronide [periplasm] | several | - | - | -
Glucuronate transport in via proton symport N-Hydroxylated Phenacetin Glucuronide, periplasmatic | N-Hydroxylated Phenacetin Glucuronide [periplasm] + H+ [periplasm] => N-Hydroxylated Phenacetin Glucuronide [cytosol] + H+ [cytosol] | several | - | - | -
beta-glucuronidase reaction product export N-Hydroxylated Phenacetin, periplasmatic | N-Hydroxylated Phenacetin [cytosol] => N-Hydroxylated Phenacetin [periplasm] | several | - | - | -
N-Hydroxylated Phenacetin diffusion extracellular to periplasm | N-Hydroxylated Phenacetin [extracellular space] <=> N-Hydroxylated Phenacetin [periplasm] | several | - | - | -
O2 transport in via diffusion, periplasmatic | O2 [periplasm] => O2 [cytosol] | several | - | - | -
O2 diffusion extracellular to periplasm | O2 [extracellular space] <=> O2 [periplasm] | several | - | - | -
octadecanoate (n-C18:0) diffusion extracellular to periplasm | octadecanoate (n-C18:0) [extracellular space] <=> octadecanoate (n-C18:0) [periplasm] | several | - | - | -
Octadecanoate transport via proton symport, periplasmatic | H+ [periplasm] + octadecanoate (n-C18:0) [periplasm] => H+ [cytosol] + octadecanoate (n-C18:0) [cytosol] | several | - | - | -
O-Desmethylepigalantamine Glucuronide diffusion extracellular to periplasm | O-Desmethylepigalantamine Glucuronide [extracellular space] <=> O-Desmethylepigalantamine Glucuronide [periplasm] | several | - | - | -
Glucuronate transport in via proton symport O-Desmethylepigalantamine Glucuronide, periplasmatic | H+ [periplasm] + O-Desmethylepigalantamine Glucuronide [periplasm] => H+ [cytosol] + O-Desmethylepigalantamine Glucuronide [cytosol] | several | - | - | -
beta-glucuronidase reaction product export O-Desmethylepigalantamine, periplasmatic | O-Desmethylepigalantamine [cytosol] => O-Desmethylepigalantamine [periplasm] | several | - | - | -
O-Desmethylepigalantamine diffusion extracellular to periplasm | O-Desmethylepigalantamine [extracellular space] <=> O-Desmethylepigalantamine [periplasm] | several | - | - | -
O-Desmethylgalantamine Glucuronide diffusion extracellular to periplasm | O-Desmethylgalantamine Glucuronide [extracellular space] <=> O-Desmethylgalantamine Glucuronide [periplasm] | several | - | - | -
Glucuronate transport in via proton symport O-Desmethylgalantamine Glucuronide, periplasmatic | H+ [periplasm] + O-Desmethylgalantamine Glucuronide [periplasm] => H+ [cytosol] + O-Desmethylgalantamine Glucuronide [cytosol] | several | - | - | -
beta-glucuronidase reaction product export O-Desmethylgalantamine, periplasmatic | O-Desmethylgalantamine [cytosol] => O-Desmethylgalantamine [periplasm] | several | - | - | -
O-Desmethylgalantamine diffusion extracellular to periplasm | O-Desmethylgalantamine [extracellular space] <=> O-Desmethylgalantamine [periplasm] | several | - | - | -
Etravarine Monohydroxylated Glucuronide (M7) diffusion extracellular to periplasm | Etravarine Monohydroxylated Glucuronide (M7) [extracellular space] <=> Etravarine Monohydroxylated Glucuronide (M7) [periplasm] | several | - | - | -
Glucuronate transport in via proton symport Etravarine Monohydroxylated Glucuronide (M7), periplasmatic | H+ [periplasm] + Etravarine Monohydroxylated Glucuronide (M7) [periplasm] => H+ [cytosol] + Etravarine Monohydroxylated Glucuronide (M7) [cytosol] | several | - | - | -
beta-glucuronidase reaction product export Etravarine Monohydroxylated (M1  M2  M3), periplasmatic | Etravarine Monohydroxylated (M1, M2, M3) [cytosol] => Etravarine Monohydroxylated (M1, M2, M3) [periplasm] | several | - | - | -
Etravarine Monohydroxylated (M1, M2, M3) diffusion extracellular to periplasm | Etravarine Monohydroxylated (M1, M2, M3) [extracellular space] <=> Etravarine Monohydroxylated (M1, M2, M3) [periplasm] | several | - | - | -
Phenobarbital O-Glucuronide diffusion extracellular to periplasm | Phenobarbital O-Glucuronide [extracellular space] <=> Phenobarbital O-Glucuronide [periplasm] | several | - | - | -
Glucuronate transport in via proton symport Phenobarbital O-Glucuronide, periplasmatic | H+ [periplasm] + Phenobarbital O-Glucuronide [periplasm] => H+ [cytosol] + Phenobarbital O-Glucuronide [cytosol] | several | - | - | -
beta-glucuronidase reaction product export P-Hydroxyphenobarbital, periplasmatic | P-Hydroxyphenobarbital [cytosol] => P-Hydroxyphenobarbital [periplasm] | several | - | - | -
P-Hydroxyphenobarbital diffusion extracellular to periplasm | P-Hydroxyphenobarbital [extracellular space] <=> P-Hydroxyphenobarbital [periplasm] | several | - | - | -
Oxalate secretion by diffusion, periplasmatic | oxalate(2-) [cytosol] => oxalate(2-) [periplasm] | several | - | - | -
oxalate(2-) diffusion extracellular to periplasm | oxalate(2-) [extracellular space] <=> oxalate(2-) [periplasm] | several | - | - | -
phenylacetate diffusion extracellular to periplasm | phenylacetate [extracellular space] <=> phenylacetate [periplasm] | several | - | - | -
phenylacetate transport in via proton symporter, periplasmatic | H+ [periplasm] + phenylacetate [periplasm] <=> H+ [cytosol] + phenylacetate [cytosol] | several | - | - | -
Lead diffusion extracellular to periplasm | Lead [extracellular space] <=> Lead [periplasm] | several | - | - | -
Lead (Pb+2) ABC transporter, periplasmatic | ATP [cytosol] + H2O [cytosol] + Lead [cytosol] => ADP [cytosol] + H+ [cytosol] + Lead [periplasm] + phosphate [cytosol] | several | - | - | -
p-Cresol diffusion extracellular to periplasm | p-Cresol [extracellular space] <=> p-Cresol [periplasm] | several | - | - | -
p-cresol transport via proton symport, periplasmatic | H+ [periplasm] + p-Cresol [periplasm] <=> H+ [cytosol] + p-Cresol [cytosol] | several | - | - | -
Protoheme diffusion extracellular to periplasm | Protoheme [extracellular space] <=> Protoheme [periplasm] | several | - | - | -
Heme transport via ABC system, periplasmatic | ATP [cytosol] + H2O [cytosol] + Protoheme [periplasm] => ADP [cytosol] + H+ [cytosol] + Protoheme [cytosol] + phosphate [cytosol] | several | - | - | -
L-phenylalanine diffusion extracellular to periplasm | L-phenylalanine [extracellular space] <=> L-phenylalanine [periplasm] | several | - | - | -
L-phenylalanine transport via proton symport, periplasmatic | H+ [periplasm] + L-phenylalanine [periplasm] => H+ [cytosol] + L-phenylalanine [cytosol] | several | - | - | -
Transport of L-Phenylalanine  via Diffusion, periplasmatic | L-phenylalanine [periplasm] <=> L-phenylalanine [cytosol] | several | - | - | -
3-(3-Hydroxyphenyl)Propionate Glucuronide diffusion extracellular to periplasm | 3-(3-Hydroxyphenyl)Propionate Glucuronide [extracellular space] <=> 3-(3-Hydroxyphenyl)Propionate Glucuronide [periplasm] | several | - | - | -
Glucuronate transport in via proton symport 3-(3-Hydroxyphenyl)Propionate Glucuronide, periplasmatic | H+ [periplasm] + 3-(3-Hydroxyphenyl)Propionate Glucuronide [periplasm] => H+ [cytosol] + 3-(3-Hydroxyphenyl)Propionate Glucuronide [cytosol] | several | - | - | -
beta-glucuronidase reaction product export 3-(3-hydroxyphenyl)propionate, periplasmatic | p-hydroxyphenylpropionic acid [cytosol] => p-hydroxyphenylpropionic acid [periplasm] | several | - | - | -
p-hydroxyphenylpropionic acid diffusion extracellular to periplasm | p-hydroxyphenylpropionic acid [extracellular space] <=> p-hydroxyphenylpropionic acid [periplasm] | several | - | - | -
Phenacetin Glucuronide diffusion extracellular to periplasm | Phenacetin Glucuronide [extracellular space] <=> Phenacetin Glucuronide [periplasm] | several | - | - | -
Glucuronate transport in via proton symport Phenacetin Glucuronide, periplasmatic | H+ [periplasm] + Phenacetin Glucuronide [periplasm] => H+ [cytosol] + Phenacetin Glucuronide [cytosol] | several | - | - | -
Pimelate diffusion extracellular to periplasm | Pimelate [extracellular space] <=> Pimelate [periplasm] | several | - | - | -
pimelate transport via diffusion, reversible, periplasmatic | Pimelate [periplasm] <=> Pimelate [cytosol] | several | - | - | -
phosphate transport via ABC system, periplasmatic | ATP [cytosol] + H2O [cytosol] + phosphate [periplasm] => ADP [cytosol] + H+ [cytosol] + 2 phosphate [cytosol] | several | - | - | -
PIt6b irreversible, periplasmatic | H+ [periplasm] + phosphate [periplasm] => H+ [cytosol] + phosphate [cytosol] | several | - | - | -
PIt7ir, periplasmatic | 3 Sodium [periplasm] + phosphate [periplasm] => 3 Sodium [cytosol] + phosphate [cytosol] | several | - | - | -
hydrogenphosphate diffusion extracellular to periplasm | phosphate [extracellular space] <=> phosphate [periplasm] | several | - | - | -
(R)-Pantothenate diffusion extracellular to periplasm | (R)-Pantothenate [extracellular space] <=> (R)-Pantothenate [periplasm] | several | - | - | -
Pantothenate sodium symporter, periplasmatic | Sodium [periplasm] + (R)-Pantothenate [periplasm] => Sodium [cytosol] + (R)-Pantothenate [cytosol] | several | - | - | -
Propionate transport via proton symport reversible, periplasmatic | H+ [cytosol] + Propionate [cytosol] <=> H+ [periplasm] + Propionate [periplasm] | several | - | - | -
propionate diffusion extracellular to periplasm | Propionate [extracellular space] <=> Propionate [periplasm] | several | - | - | -
Diphosphate exporter, periplasmatic | Diphosphate [cytosol] => Diphosphate [periplasm] | several | - | - | -
Diphosphate diffusion extracellular to periplasm | Diphosphate [extracellular space] <=> Diphosphate [periplasm] | several | - | - | -
Phenylpropanoate diffusion extracellular to periplasm | Phenylpropanoate [extracellular space] <=> Phenylpropanoate [periplasm] | several | - | - | -
3-phenylpropionate transport via proton symport, reversible, periplasmatic | H+ [periplasm] + Phenylpropanoate [periplasm] <=> H+ [cytosol] + Phenylpropanoate [cytosol] | several | - | - | -
Probenecid Acyl Beta-D-Glucuronide diffusion extracellular to periplasm | Probenecid Acyl Beta-D-Glucuronide [extracellular space] <=> Probenecid Acyl Beta-D-Glucuronide [periplasm] | several | - | - | -
Glucuronate transport in via proton symport Probenecid Acyl Beta-D-Glucuronide, periplasmatic | H+ [periplasm] + Probenecid Acyl Beta-D-Glucuronide [periplasm] => H+ [cytosol] + Probenecid Acyl Beta-D-Glucuronide [cytosol] | several | - | - | -
beta-glucuronidase reaction product export Probenecid, periplasmatic | Probenecid [cytosol] => Probenecid [periplasm] | several | - | - | -
Probenecid diffusion extracellular to periplasm | Probenecid [extracellular space] <=> Probenecid [periplasm] | several | - | - | -
Prontosil Glucuronide diffusion extracellular to periplasm | Prontosil Glucuronide [extracellular space] <=> Prontosil Glucuronide [periplasm] | several | - | - | -
Glucuronate transport in via proton symport Prontosil Glucuronide, periplasmatic | H+ [periplasm] + Prontosil Glucuronide [periplasm] => H+ [cytosol] + Prontosil Glucuronide [cytosol] | several | - | - | -
beta-glucuronidase reaction product export Prontosil, periplasmatic | Prontosil [cytosol] => Prontosil [periplasm] | several | - | - | -
Prontosil diffusion extracellular to periplasm | Prontosil [extracellular space] <=> Prontosil [periplasm] | several | - | - | -
Propranolol Glucuronide diffusion extracellular to periplasm | Propranolol Glucuronide [extracellular space] <=> Propranolol Glucuronide [periplasm] | several | - | - | -
Glucuronate transport in via proton symport Propranolol Glucuronide, periplasmatic | H+ [periplasm] + Propranolol Glucuronide [periplasm] => H+ [cytosol] + Propranolol Glucuronide [cytosol] | several | - | - | -
beta-glucuronidase reaction product export Propranolol, periplasmatic | Propranolol [cytosol] => Propranolol [periplasm] | several | - | - | -
Propranolol diffusion extracellular to periplasm | Propranolol [extracellular space] <=> Propranolol [periplasm] | several | - | - | -
L-proline diffusion extracellular to periplasm | L-proline [extracellular space] <=> L-proline [periplasm] | several | - | - | -
Transport of Proline via Pat4, periplasmatic | L-proline [periplasm] <=> L-proline [cytosol] | several | - | - | -
L-proline transport via ABC system, periplasmatic | ATP [cytosol] + H2O [cytosol] + L-proline [periplasm] => ADP [cytosol] + H+ [cytosol] + phosphate [cytosol] + L-proline [cytosol] | several | - | - | -
L proline transport in via proton symport, periplasmatic | H+ [periplasm] + L-proline [periplasm] => H+ [cytosol] + L-proline [cytosol] | several | - | - | -
Na+/Proline-L Symporter, periplasmatic | Sodium [periplasm] + L-proline [periplasm] => Sodium [cytosol] + L-proline [cytosol] | several | - | - | -
Paroxetine Mii Glucuronide diffusion extracellular to periplasm | Paroxetine Mii Glucuronide [extracellular space] <=> Paroxetine Mii Glucuronide [periplasm] | several | - | - | -
Glucuronate transport in via proton symport Paroxetine Mii Glucuronide, periplasmatic | H+ [periplasm] + Paroxetine Mii Glucuronide [periplasm] => H+ [cytosol] + Paroxetine Mii Glucuronide [cytosol] | several | - | - | -
beta-glucuronidase reaction product export Paroxetine Mii, periplasmatic | Paroxetine Mii [cytosol] => Paroxetine Mii [periplasm] | several | - | - | -
Paroxetine Mii diffusion extracellular to periplasm | Paroxetine Mii [extracellular space] <=> Paroxetine Mii [periplasm] | several | - | - | -
Paroxetine Mi Glucuronide diffusion extracellular to periplasm | Paroxetine Mi Glucuronide [extracellular space] <=> Paroxetine Mi Glucuronide [periplasm] | several | - | - | -
Glucuronate transport in via proton symport Paroxetine Mi Glucuronide, periplasmatic | H+ [periplasm] + Paroxetine Mi Glucuronide [periplasm] => H+ [cytosol] + Paroxetine Mi Glucuronide [cytosol] | several | - | - | -
beta-glucuronidase reaction product export Paroxetine Mi, periplasmatic | Paroxetine Mi [cytosol] => Paroxetine Mi [periplasm] | several | - | - | -
Paroxetine Mi diffusion extracellular to periplasm | Paroxetine Mi [extracellular space] <=> Paroxetine Mi [periplasm] | several | - | - | -
pitavastatin-glucuronide diffusion extracellular to periplasm | pitavastatin-glucuronide [extracellular space] <=> pitavastatin-glucuronide [periplasm] | several | - | - | -
Glucuronate transport in via proton symport pitavastatin-glucuronide, periplasmatic | H+ [periplasm] + pitavastatin-glucuronide [periplasm] => H+ [cytosol] + pitavastatin-glucuronide [cytosol] | several | - | - | -
beta-glucuronidase reaction product export pitavastatin, periplasmatic | pitavastatin [cytosol] => pitavastatin [periplasm] | several | - | - | -
pitavastatin diffusion extracellular to periplasm | pitavastatin [extracellular space] <=> pitavastatin [periplasm] | several | - | - | -
pravastatin glucuronide diffusion extracellular to periplasm | pravastatin glucuronide [extracellular space] <=> pravastatin glucuronide [periplasm] | several | - | - | -
Glucuronate transport in via proton symport pravastatin glucuronide, periplasmatic | H+ [periplasm] + pravastatin glucuronide [periplasm] => H+ [cytosol] + pravastatin glucuronide [cytosol] | several | - | - | -
beta-glucuronidase reaction product export pravastatin, periplasmatic | pravastatin [cytosol] => pravastatin [periplasm] | several | - | - | -
pravastatin diffusion extracellular to periplasm | pravastatin [extracellular space] <=> pravastatin [periplasm] | several | - | - | -
Pyridoxamine diffusion extracellular to periplasm | Pyridoxamine [extracellular space] <=> Pyridoxamine [periplasm] | several | - | - | -
Pyridoxamine transport via ECF transporter, periplasmatic | ATP [cytosol] + H2O [cytosol] + Pyridoxamine [periplasm] => ADP [cytosol] + H+ [cytosol] + phosphate [cytosol] + Pyridoxamine [cytosol] | several | - | - | -
Pyridoxine diffusion extracellular to periplasm | Pyridoxine [extracellular space] <=> Pyridoxine [periplasm] | several | - | - | -
Pyridoxine transport via ECF transporter, periplasmatic | ATP [cytosol] + H2O [cytosol] + Pyridoxine [periplasm] => ADP [cytosol] + H+ [cytosol] + phosphate [cytosol] + Pyridoxine [cytosol] | several | - | - | -
Pyridoxal diffusion extracellular to periplasm | Pyridoxal [extracellular space] <=> Pyridoxal [periplasm] | several | - | - | -
Pyridoxal transport via ECF transporter, periplasmatic | ATP [cytosol] + H2O [cytosol] + Pyridoxal [periplasm] => ADP [cytosol] + H+ [cytosol] + phosphate [cytosol] + Pyridoxal [cytosol] | several | - | - | -
Lactam N-Glucuronide Of R406 diffusion extracellular to periplasm | Lactam N-Glucuronide Of R406 [extracellular space] <=> Lactam N-Glucuronide Of R406 [periplasm] | several | - | - | -
Glucuronate transport in via proton symport Lactam N-Glucuronide Of R406, periplasmatic | H+ [periplasm] + Lactam N-Glucuronide Of R406 [periplasm] => H+ [cytosol] + Lactam N-Glucuronide Of R406 [cytosol] | several | - | - | -
beta-glucuronidase reaction product export R406, periplasmatic | R406 [cytosol] => R406 [periplasm] | several | - | - | -
R406 diffusion extracellular to periplasm | R406 [extracellular space] <=> R406 [periplasm] | several | - | - | -
Glucuronide R529 diffusion extracellular to periplasm | Glucuronide R529 [extracellular space] <=> Glucuronide R529 [periplasm] | several | - | - | -
Glucuronate transport in via proton symport Glucuronide R529, periplasmatic | H+ [periplasm] + Glucuronide R529 [periplasm] => H+ [cytosol] + Glucuronide R529 [cytosol] | several | - | - | -
beta-glucuronidase reaction product export R529, periplasmatic | R529 [cytosol] => R529 [periplasm] | several | - | - | -
R529 diffusion extracellular to periplasm | R529 [extracellular space] <=> R529 [periplasm] | several | - | - | -
R788 (Fostamatinib) diffusion extracellular to periplasm | R788 (Fostamatinib) [extracellular space] <=> R788 (Fostamatinib) [periplasm] | several | - | - | -
regorafenib-N-?î?Ö-glucuronide diffusion extracellular to periplasm | regorafenib-N-ß-glucuronide [extracellular space] <=> regorafenib-N-ß-glucuronide [periplasm] | several | - | - | -
Glucuronate transport in via proton symport regorafenib-glucuronide, periplasmatic | H+ [periplasm] + regorafenib-N-ß-glucuronide [periplasm] => H+ [cytosol] + regorafenib-N-ß-glucuronide [cytosol] | several | - | - | -
beta-glucuronidase reaction product export regorafenib, periplasmatic | Regorafenib [cytosol] => Regorafenib [periplasm] | several | - | - | -
Regorafenib diffusion extracellular to periplasm | Regorafenib [extracellular space] <=> Regorafenib [periplasm] | several | - | - | -
Repaglinide Acyl-Beta-D-Glucuronide diffusion extracellular to periplasm | Repaglinide Acyl-Beta-D-Glucuronide [extracellular space] <=> Repaglinide Acyl-Beta-D-Glucuronide [periplasm] | several | - | - | -
Glucuronate transport in via proton symport Repaglinide Acyl-Beta-D-Glucuronide, periplasmatic | H+ [periplasm] + Repaglinide Acyl-Beta-D-Glucuronide [periplasm] => H+ [cytosol] + Repaglinide Acyl-Beta-D-Glucuronide [cytosol] | several | - | - | -
beta-glucuronidase reaction product export Repaglinide, periplasmatic | Repaglinide [cytosol] => Repaglinide [periplasm] | several | - | - | -
Repaglinide diffusion extracellular to periplasm | Repaglinide [extracellular space] <=> Repaglinide [periplasm] | several | - | - | -
Riboflavin diffusion extracellular to periplasm | Riboflavin [extracellular space] <=> Riboflavin [periplasm] | several | - | - | -
riboflavin transport in via proton symport reversible, periplasmatic | H+ [periplasm] + Riboflavin [periplasm] <=> H+ [cytosol] + Riboflavin [cytosol] | several | - | - | -
D-ribose diffusion extracellular to periplasm | D-ribose [extracellular space] <=> D-ribose [periplasm] | several | - | - | -
D-ribose transport via ABC system, periplasmatic | ATP [cytosol] + H2O [cytosol] + D-ribose [periplasm] => ADP [cytosol] + H+ [cytosol] + phosphate [cytosol] + D-ribose [cytosol] | several | 3.6.3.17 | - | -
D-ribose transport out via ABC system, periplasmatic | ATP [cytosol] + H2O [cytosol] + D-ribose [cytosol] => ADP [cytosol] + H+ [cytosol] + phosphate [cytosol] + D-ribose [periplasm] | several | - | - | -
L-Rhamnose diffusion extracellular to periplasm | L-Rhamnose [extracellular space] <=> L-Rhamnose [periplasm] | several | - | - | -
L-rhamnose transport via proton symport, periplasmatic | H+ [periplasm] + L-Rhamnose [periplasm] <=> H+ [cytosol] + L-Rhamnose [cytosol] | several | - | - | -
SKF 104557 Carbamyl Glucuronide diffusion extracellular to periplasm | SKF 104557 Carbamyl Glucuronide [extracellular space] <=> SKF 104557 Carbamyl Glucuronide [periplasm] | several | - | - | -
Glucuronate transport in via proton symport SKF 104557 Carbamyl Glucuronide, periplasmatic | H+ [periplasm] + SKF 104557 Carbamyl Glucuronide [periplasm] => H+ [cytosol] + SKF 104557 Carbamyl Glucuronide [cytosol] | several | - | - | -
beta-glucuronidase reaction product export SKF 104557  (N-Despropyl Ropinirole), periplasmatic | SKF 104557 (N-Despropyl Ropinirole) [cytosol] => SKF 104557 (N-Despropyl Ropinirole) [periplasm] | several | - | - | -
SKF 104557  (N-Despropyl Ropinirole) diffusion extracellular to periplasm | SKF 104557 (N-Despropyl Ropinirole) [extracellular space] <=> SKF 104557 (N-Despropyl Ropinirole) [periplasm] | several | - | - | -
SKF 96990 Glucuronide diffusion extracellular to periplasm | SKF 96990 Glucuronide [extracellular space] <=> SKF 96990 Glucuronide [periplasm] | several | - | - | -
Glucuronate transport in via proton symport SKF 96990 Glucuronide, periplasmatic | H+ [periplasm] + SKF 96990 Glucuronide [periplasm] => H+ [cytosol] + SKF 96990 Glucuronide [cytosol] | several | - | - | -
beta-glucuronidase reaction product export SKF 96990, periplasmatic | SKF 96990 [cytosol] => SKF 96990 [periplasm] | several | - | - | -
SKF 96990 diffusion extracellular to periplasm | SKF 96990 [extracellular space] <=> SKF 96990 [periplasm] | several | - | - | -
SKF 89124 Glucuronide diffusion extracellular to periplasm | SKF 89124 Glucuronide [extracellular space] <=> SKF 89124 Glucuronide [periplasm] | several | - | - | -
Glucuronate transport in via proton symport SKF 89124 Glucuronide, periplasmatic | H+ [periplasm] + SKF 89124 Glucuronide [periplasm] => H+ [cytosol] + SKF 89124 Glucuronide [cytosol] | several | - | - | -
beta-glucuronidase reaction product export Hydroxy Ropinirole, periplasmatic | Hydroxy Ropinirole [cytosol] => Hydroxy Ropinirole [periplasm] | several | - | - | -
Hydroxy Ropinirole diffusion extracellular to periplasm | Hydroxy Ropinirole [extracellular space] <=> Hydroxy Ropinirole [periplasm] | several | - | - | -
rosuvastatin-glucuronide diffusion extracellular to periplasm | rosuvastatin-glucuronide [extracellular space] <=> rosuvastatin-glucuronide [periplasm] | several | - | - | -
Glucuronate transport in via proton symport rosuvastatin-glucuronide, periplasmatic | H+ [periplasm] + rosuvastatin-glucuronide [periplasm] => H+ [cytosol] + rosuvastatin-glucuronide [cytosol] | several | - | - | -
beta-glucuronidase reaction product export rosuvastatin, periplasmatic | rosuvastatin [cytosol] => rosuvastatin [periplasm] | several | - | - | -
rosuvastatin diffusion extracellular to periplasm | rosuvastatin [extracellular space] <=> rosuvastatin [periplasm] | several | - | - | -
R-6-Hydroxywarfarin Glucuronate diffusion extracellular to periplasm | R-6-Hydroxywarfarin Glucuronate [extracellular space] <=> R-6-Hydroxywarfarin Glucuronate [periplasm] | several | - | - | -
Glucuronate transport in via proton symport R-6-Hydroxywarfarin Glucuronate, periplasmatic | R-6-Hydroxywarfarin Glucuronate [periplasm] + H+ [periplasm] => R-6-Hydroxywarfarin Glucuronate [cytosol] + H+ [cytosol] | several | - | - | -
beta-glucuronidase reaction product export R-6-Hydroxywarfarin, periplasmatic | R-6-Hydroxywarfarin [cytosol] => R-6-Hydroxywarfarin [periplasm] | several | - | - | -
R-6-Hydroxywarfarin diffusion extracellular to periplasm | R-6-Hydroxywarfarin [extracellular space] <=> R-6-Hydroxywarfarin [periplasm] | several | - | - | -
R-7-Hydroxy Warfarin Glucuronate diffusion extracellular to periplasm | R-7-Hydroxy Warfarin Glucuronate [extracellular space] <=> R-7-Hydroxy Warfarin Glucuronate [periplasm] | several | - | - | -
Glucuronate transport in via proton symport R-7-Hydroxy Warfarin Glucuronate, periplasmatic | R-7-Hydroxy Warfarin Glucuronate [periplasm] + H+ [periplasm] => R-7-Hydroxy Warfarin Glucuronate [cytosol] + H+ [cytosol] | several | - | - | -
beta-glucuronidase reaction product export R-7-Hydroxywarfarin, periplasmatic | R-7-Hydroxywarfarin [cytosol] => R-7-Hydroxywarfarin [periplasm] | several | - | - | -
R-7-Hydroxywarfarin diffusion extracellular to periplasm | R-7-Hydroxywarfarin [extracellular space] <=> R-7-Hydroxywarfarin [periplasm] | several | - | - | -
R-8-Hydroxywarfarin Glucuronate diffusion extracellular to periplasm | R-8-Hydroxywarfarin Glucuronate [extracellular space] <=> R-8-Hydroxywarfarin Glucuronate [periplasm] | several | - | - | -
Glucuronate transport in via proton symport R-8-Hydroxywarfarin Glucuronate, periplasmatic | R-8-Hydroxywarfarin Glucuronate [periplasm] + H+ [periplasm] => R-8-Hydroxywarfarin Glucuronate [cytosol] + H+ [cytosol] | several | - | - | -
beta-glucuronidase reaction product export R-8-Hydroxywarfarin, periplasmatic | R-8-Hydroxywarfarin [cytosol] => R-8-Hydroxywarfarin [periplasm] | several | - | - | -
R-8-Hydroxywarfarin diffusion extracellular to periplasm | R-8-Hydroxywarfarin [extracellular space] <=> R-8-Hydroxywarfarin [periplasm] | several | - | - | -
Salicin diffusion extracellular to periplasm | Salicin [extracellular space] <=> Salicin [periplasm] | several | - | - | -
salicin transport via PEP:Pyr PTS, periplasmatic | Phosphoenolpyruvate [cytosol] + Salicin [periplasm] => Pyruvate [cytosol] + Salicin 6-phosphate [cytosol] | several | - | - | -
D-glucitol diffusion extracellular to periplasm | D-glucitol [extracellular space] <=> D-glucitol [periplasm] | several | - | - | -
D sorbitol transport via PEPPyr PTS, periplasmatic | Phosphoenolpyruvate [cytosol] + D-glucitol [periplasm] => Pyruvate [cytosol] + D-Sorbitol 6-phosphate [cytosol] | several | - | - | -
beta-glucuronidase reaction product export Sb-611855 (Intermediate Of M3), periplasmatic | Sb-611855 (Intermediate Of M3) [cytosol] => Sb-611855 (Intermediate Of M3) [periplasm] | several | - | - | -
Sb-611855 (Intermediate Of M3) diffusion extracellular to periplasm | Sb-611855 (Intermediate Of M3) [extracellular space] <=> Sb-611855 (Intermediate Of M3) [periplasm] | several | - | - | -
beta-glucuronidase reaction product export Sb_Y (Intermediate Of M4), periplasmatic | Sb_Y (Intermediate Of M4) [cytosol] => Sb_Y (Intermediate Of M4) [periplasm] | several | - | - | -
Sb_Y (Intermediate Of M4) diffusion extracellular to periplasm | Sb_Y (Intermediate Of M4) [extracellular space] <=> Sb_Y (Intermediate Of M4) [periplasm] | several | - | - | -
SCH 488128 diffusion extracellular to periplasm | SCH 488128 [extracellular space] <=> SCH 488128 [periplasm] | several | - | - | -
Glucuronate transport in via proton symport SCH 488128, periplasmatic | H+ [periplasm] + SCH 488128 [periplasm] => H+ [cytosol] + SCH 488128 [cytosol] | several | - | - | -
SCH 57871 Glucuronide diffusion extracellular to periplasm | SCH 57871 Glucuronide [extracellular space] <=> SCH 57871 Glucuronide [periplasm] | several | - | - | -
Glucuronate transport in via proton symport SCH 57871 Glucuronide, periplasmatic | H+ [periplasm] + SCH 57871 Glucuronide [periplasm] => H+ [cytosol] + SCH 57871 Glucuronide [cytosol] | several | - | - | -
beta-glucuronidase reaction product export SCH 57871, periplasmatic | SCH 57871 [cytosol] => SCH 57871 [periplasm] | several | - | - | -

Subsystem: Transport, periplasmatic